Phosphotransferase system (PTS) - Bacillus anthracis Vollum
KEGG pathway banv02060
Organism: Bacillus anthracis Vollum (Prokaryotes > Bacteria > Bacilli > Bacillus)
Projected from a reference pathway through KEGG orthologs, so not all of it need apply to this organism.
Class: Environmental Information Processing > Membrane transport

Interactions and regulation (reference wiring, genes placed by orthology)
- ptsI activates ptsH by phosphorylation.
- ptsH activates crr, nagE, DJ46_5233 [scrA]/DJ46_5299 [scrA], the complex of treP + crr, the complex of celB/DJ46_5270 [celB]/DJ46_1249 [celB] + licB/DJ46_1248 [celA] + DJ46_5268 [celC]/DJ46_4101 [celC]/DJ46_4106 [celC] and ptsG by phosphorylation.
- crr is linked to D-Glucose 6-phosphate (relation type not given).
- ptsG is linked to D-Glucose 6-phosphate (relation type not given).
- nagE is linked to N-Acetyl-D-glucosamine 6-phosphate (relation type not given).
- crr is linked to Maltose 6'-phosphate/D-Glucose 6-phosphate (relation type not given).
- DJ46_5233 [scrA]/DJ46_5299 [scrA] is linked to Sucrose 6-phosphate (relation type not given).
- crr is linked to Arbutin 6-phosphate/Salicin 6-phosphate/6-Phospho-beta-D-glucosyl-(1,4)-D-glucose (relation type not given).
- crr is linked to N-Acetylmuramic acid 6-phosphate (relation type not given).
- The complex of treP + crr is linked to alpha,alpha'-Trehalose 6-phosphate (relation type not given).
- The complex of celB/DJ46_5270 [celB]/DJ46_1249 [celB] + licB/DJ46_1248 [celA] + DJ46_5268 [celC]/DJ46_4101 [celC]/DJ46_4106 [celC] is linked to N,N'-Diacetylchitobiose 6'-phosphate/6-Phospho-beta-D-glucosyl-(1,4)-D-glucose (relation type not given).
- ptsH activates fruA by phosphorylation.
- D-Glucose is linked to crr (relation type not given).
- pfkB is linked to beta-D-Fructose 1,6-bisphosphate (relation type not given).
- N-Acetyl-D-glucosamine is linked to nagE (relation type not given).
- Maltose/D-Glucose is linked to crr (relation type not given).
- D-Glucose/D-Glucoside is linked to ptsG (relation type not given).
- Sucrose is linked to DJ46_5233 [scrA]/DJ46_5299 [scrA] (relation type not given).
- Arbutin/Salicin/Cellobiose is linked to crr (relation type not given).
- alpha,alpha-Trehalose is linked to the complex of treP + crr (relation type not given).
- N-Acetylmuramate is linked to crr (relation type not given).
- Cellobiose/Chitobiose is linked to the complex of celB/DJ46_5270 [celB]/DJ46_1249 [celB] + licB/DJ46_1248 [celA] + DJ46_5268 [celC]/DJ46_4101 [celC]/DJ46_4106 [celC] (relation type not given).

Genes
- ptsI (DJ46_2959): phosphoenolpyruvate-protein phosphotransferase [K08483; EC 2.7.3.9]
- ptsH (DJ46_2960): phosphocarrier protein HPr [K02784]
- ptsG (DJ46_2961): PTS system glucose-specific EIICBA component [K20118; EC 2.7.1.199]
- crr (DJ46_4214): glucose-specific phosphotransferase enzyme IIA component [K02777; EC 2.7.1.-]
- nagE (DJ46_4938): PTS system, N-acetylglucosamine-specific IIBC component [K02804; EC 2.7.1.193]
- DJ46_4811: PTS system, glucose-like IIB component domain protein [K20108; EC 2.7.1.208]
- DJ46_5233: PTS system, sucrose-specific IIBC component [K02810; EC 2.7.1.211]
- DJ46_5299: phosphotransferase system, EIIB family protein [K02810; EC 2.7.1.211]
- treP (DJ46_5088): PTS system, trehalose-specific IIBC component [K02819; EC 2.7.1.201]
- DJ46_5268: PTS system, Lactose/Cellobiose specific IIA subunit [K02759; EC 2.7.1.196, 2.7.1.205]
- DJ46_4101: PTS system, Lactose/Cellobiose specific IIA subunit [K02759; EC 2.7.1.196, 2.7.1.205]
- DJ46_4106: PTS system, Lactose/Cellobiose specific IIA subunit [K02759; EC 2.7.1.196, 2.7.1.205]
- licB (DJ46_5269): lichenan-specific phosphotransferase enzyme IIB component [K02760; EC 2.7.1.196, 2.7.1.205]
- DJ46_1248: PTS system, Lactose/Cellobiose specific IIB subunit [K02760; EC 2.7.1.196, 2.7.1.205]
- licB (DJ46_4103): lichenan-specific phosphotransferase enzyme IIB component [K02760; EC 2.7.1.196, 2.7.1.205]
- licB (DJ46_4108): lichenan-specific phosphotransferase enzyme IIB component [K02760; EC 2.7.1.196, 2.7.1.205]
- DJ46_5270: PTS system, lactose/cellobiose IIC component family protein [K02761]
- DJ46_1249: PTS system, lactose/cellobiose IIC component family protein [K02761]
- celB (DJ46_4102): PTS system, cellobiose-specific IIC component [K02761]
- celB (DJ46_4107): PTS system, cellobiose-specific IIC component [K02761]
- fruA (DJ46_2551): PTS system fructose-specific EIIABC component [K02770; EC 2.7.1.202]
- pfkB (DJ46_2552): 1-phosphofructokinase [K00882; EC 2.7.1.56]
